L-arginine biosynthesis III (via N-acetyl-L-citrulline) in an organism or community that the file does not name
Subsystem of GCF_000154205.1_ASM15420v1_genomic (zimmmermann-kogadeeva-group/GEMsembler), a genome-scale metabolic model of an organism or community that the file does not name. It holds 11 reactions and 15 genes.

1. L-Glutamine amidohydrolase (rxn00189_c0), EC 6.3.5.5, 2.7.2.9
   H2O + L-Glutamine => L-Glutamate + NH3  (cytosol)
   Genes: (NZ_DS362243.1_119758_122949 or NZ_DS362247.1_27878_31078) and NZ_DS362243.1_118461_119534 and (NZ_DS362243.1_108174_106453 or NZ_DS362249.1_61802_62731) and NZ_DS362249.1_173636_173049
   KEGG R00256; MetaNetX MNXR100030

2. Acetyl-CoA:L-glutamate N-acetyltransferase (rxn00192_c0), EC 2.3.1.1
   L-Glutamate + Acetyl-CoA => H+ + CoA + N-Acetyl-L-glutamate  (cytosol)
   Genes: NZ_DS362234.1_85878_84748
   KEGG R00259; MetaNetX MNXR95259

3. ATP:N-acetyl-L-glutamate 5-phosphotransferase (rxn01917_c0), EC 2.7.2.8
   ATP + N-Acetyl-L-glutamate <=> ADP + n-acetylglutamyl-phosphate  (cytosol)
   Genes: NZ_DS362239.1_30628_29864
   KEGG R02649; MetaNetX MNXR95256

4. N-acetyl-L-glutamate-5-semialdehyde:NADP+ 5-oxidoreductase (phosphrylating) (rxn02465_c0), EC 1.2.1.38
   Phosphate + NADP + 2-Acetamido-5-oxopentanoate <=> H+ + NADPH + n-acetylglutamyl-phosphate  (cytosol)
   Genes: NZ_DS362234.1_77228_78148
   KEGG R03443; MetaNetX MNXR95530

5. N2-Acetyl-L-ornithine:2-oxoglutarate aminotransferase (rxn01637_c0), EC 2.6.1.11, 2.6.1.69
   2-Oxoglutarate + N-Acetylornithine <=> L-Glutamate + 2-Acetamido-5-oxopentanoate  (cytosol)
   Genes: NZ_DS362234.1_78160_79275
   KEGG R02283; MetaNetX MNXR95388

6. hydrogen-carbonate:L-glutamine amido-ligase (ADP-forming, carbamate-phosphorylating) (rxn00414_c0), EC 6.3.5.5, 2.7.2.9
   H2O + 2 ATP + L-Glutamine + H2CO3 => 2 H+ + 2 ADP + Phosphate + L-Glutamate + Carbamoylphosphate  (cytosol)
   Genes: (NZ_DS362243.1_119758_122949 or NZ_DS362247.1_27878_31078) and NZ_DS362243.1_118461_119534
   KEGG R00575; MetaNetX MNXR96485

7. N2-Acetyl-L-ornithine amidohydrolase (rxn00469_c0), EC 3.5.1.16
   H2O + N-Acetylornithine <=> Acetate + Ornithine  (cytosol)
   KEGG R00669; MetaNetX MNXR95377

8. N-acetyl-L-citrulline amidohydrolase (rxn15972_c0), EC 3.5.1.16
   H2O + N-Acetyl-L-citrulline <=> Acetate + Citrulline  (cytosol)

9. L-Citrulline:L-aspartate ligase (AMP-forming) (rxn01434_c0), EC 6.3.4.5
   ATP + L-Aspartate + Citrulline => 2 H+ + AMP + PPi + L-Argininosuccinate  (cytosol)
   Genes: NZ_DS362239.1_74925_76187 or NZ_DS362245.1_110771_110037 or NZ_DS362246.1_297137_296163 or NZ_DS362249.1_222494_223474 or NZ_DS362234.1_75778_76911
   MetaNetX MNXR95949

10. 2-(Nomega-L-arginino)succinate arginine-lyase (fumarate-forming) (rxn00802_c0), EC 4.3.2.1
   L-Argininosuccinate <=> L-Arginine + Fumarate  (cytosol)
   Genes: NZ_DS362234.1_85878_84748
   MetaNetX MNXR95948

11. rxn07456 (rxn07456_c0), EC 6.3.5.5, 2.7.2.9
   2 ATP + NH3 + H2CO3 => 2 H+ + 2 ADP + Phosphate + Carbamoylphosphate  (cytosol)
   Genes: (NZ_DS362243.1_119758_122949 or NZ_DS362247.1_27878_31078) and NZ_DS362243.1_118461_119534
   KEGG R07641; MetaNetX MNXR96486

Genes: NZ_DS362243.1_119758_122949, NZ_DS362247.1_27878_31078, NZ_DS362243.1_118461_119534, NZ_DS362243.1_108174_106453, NZ_DS362249.1_61802_62731, NZ_DS362249.1_173636_173049, NZ_DS362234.1_85878_84748, NZ_DS362239.1_74925_76187, NZ_DS362245.1_110771_110037, NZ_DS362246.1_297137_296163, NZ_DS362249.1_222494_223474, NZ_DS362234.1_75778_76911, NZ_DS362234.1_78160_79275, NZ_DS362239.1_30628_29864, NZ_DS362234.1_77228_78148